N-Glycan biosynthesis - Trypanosoma brucei gambiense
KEGG pathway tbg00510
Organism: Trypanosoma brucei gambiense (Eukaryotes > Protists > Euglenozoa > Kinetoplasts)
Projected from a reference pathway through KEGG orthologs, so not all of it need apply to this organism.
Class: Metabolism > Glycan biosynthesis and metabolism

N-glycans or asparagine-linked glycans are major constituents of glycoproteins in eukaryotes. N-glycans are covalently attached to asparagine with the consensus sequence of Asn-X-Ser/Thr by an N-glycosidic bond, GlcNAc b1- Asn. Biosynthesis of N-glycans begins on the cytoplasmic face of the ER membrane with the transferase reaction of UDP-GlcNAc and the lipid-like precursor P-Dol (dolichol phosphate) to generate GlcNAc a1- PP-Dol. After sequential addition of monosaccharides by ALG glycosyltransferases, the N-glycan precursor is attached by the OST (oligosaccharyltransferase) complex to the polypeptide chain that is being synthesized and translocated through the ER membrane. The protein-bound N-glycan precursor is subsequently trimmed, extended, and modified in the ER and Golgi by a complex series of reactions catalyzed by membrane-bound glycosidases and glycosyltransferases. N-glycans thus synthesized are classified into three types: high-mannose type, complex type, and hybrid type. Defects in N-glycan biosynthesis lead to a variety of human diseases known as congenital disorders of glycosylation.

N-glycan precursor biosynthesis (module M00055, partly present)
1. Dolichyl phosphate => N-Acetyl-D-glucosaminyldiphosphodolichol. UDP-N-acetyl-alpha-D-glucosamine + Dolichyl phosphate <=> UMP + N-Acetyl-D-glucosaminyldiphosphodolichol (R05969, EC 2.7.8.15). Catalysed by UDP-N-acetylglucosamine--dolichyl-phosphate N-acetylglucosaminephosphotransferase: TbgDal_XI11710.
2. N-Acetyl-D-glucosaminyldiphosphodolichol => N,N'-Chitobiosyldiphosphodolichol. UDP-N-acetyl-D-glucosamine + N-Acetyl-D-glucosaminyldiphosphodolichol <=> UDP + N,N'-Chitobiosyldiphosphodolichol (R05970, EC 2.4.1.141). Catalysed by beta-1,4-N-acetylglucosaminyltransferase: TbgDal_VI1680.
3. N,N'-Chitobiosyldiphosphodolichol => (GlcNAc)2 (Man)1 (PP-Dol)1. GDP-D-mannose + N,N'-Chitobiosyldiphosphodolichol <=> GDP + G00003 (R05972, EC 2.4.1.142). Catalysed by beta-1,4-mannosyltransferase: TbgDal_X15970.
4. (GlcNAc)2 (Man)1 (PP-Dol)1 => (GlcNAc)2 (Man)2 (PP-Dol)1. GDP-D-mannose + G00003 <=> GDP + G00004 (R05973, EC 2.4.1.132). Catalysed by alpha-1,3/alpha-1,6-mannosyltransferase: TbgDal_IV2190.
5. (GlcNAc)2 (Man)2 (PP-Dol)1 => (GlcNAc)2 (Man)3 (PP-Dol)1. GDP-D-mannose + G00004 <=> GDP + G00005 (R06238, EC 2.4.1.257). Catalysed by alpha-1,3/alpha-1,6-mannosyltransferase: TbgDal_IV2190.
6. (GlcNAc)2 (Man)3 (PP-Dol)1 => (GlcNAc)2 (Man)4 (PP-Dol)1. G00005 + GDP-D-mannose <=> G10526 + GDP (R06127, EC 2.4.1.131). Catalysed by alpha-1,2-mannosyltransferase: TbgDal_IX5140.
7. (GlcNAc)2 (Man)4 (PP-Dol)1 => (GlcNAc)2 (Man)5 (PP-Dol)1. G10526 + GDP-D-mannose <=> G00006 + GDP (R06128, EC 2.4.1.131). Catalysed by alpha-1,2-mannosyltransferase: TbgDal_IX5140.
8. (GlcNAc)2 (Man)5 (PP-Dol)1 => (GlcNAc)2 (Man)6 (PP-Dol)1. Dolichyl phosphate D-mannose + G00006 <=> Dolichyl phosphate + G10595 (R06258, EC 2.4.1.258). Catalysed by alpha-1,3-mannosyltransferase: TbgDal_X7980.
9. (GlcNAc)2 (Man)6 (PP-Dol)1 => (GlcNAc)2 (Man)7 (PP-Dol)1. Dolichyl phosphate D-mannose + G10595 <=> Dolichyl phosphate + G10596 (R06259, EC 2.4.1.259). Catalysed by alpha-1,2-mannosyltransferase: TbgDal_VI840.
10. (GlcNAc)2 (Man)7 (PP-Dol)1 => (GlcNAc)2 (Man)8 (PP-Dol)1. Dolichyl phosphate D-mannose + G10596 <=> Dolichyl phosphate + G10597 (R06260, EC 2.4.1.260). Catalysed by alpha-1,6-mannosyltransferase: TbgDal_II2750.
11. (GlcNAc)2 (Man)8 (PP-Dol)1 => (GlcNAc)2 (Man)9 (PP-Dol)1. Dolichyl phosphate D-mannose + G10597 <=> Dolichyl phosphate + G00007 (R06261, EC 2.4.1.261). Catalysed by alpha-1,2-mannosyltransferase: TbgDal_VI840.
12. From the substrate of step 1: Dolichyl phosphate => Dolichyl beta-D-glucosyl phosphate. Reaction R01005. No gene is listed for this step.
13. Dolichyl beta-D-glucosyl phosphate + (GlcNAc)2 (Man)9 (PP-Dol)1 => (Glc)1 (GlcNAc)2 (Man)9 (PP-Dol)1. Reaction R06262. No gene is listed for this step.
14. (Glc)1 (GlcNAc)2 (Man)9 (PP-Dol)1 => (Glc)2 (GlcNAc)2 (Man)9 (PP-Dol)1. Reaction R06263. No gene is listed for this step.
15. (Glc)2 (GlcNAc)2 (Man)9 (PP-Dol)1 => (Glc)3 (GlcNAc)2 (Man)9 (PP-Dol)1. Reaction R06264. No gene is listed for this step.

Further reactions
* (Glc)2 (GlcNAc)2 (Man)9 (Asn)1 => (Glc)1 (GlcNAc)2 (Man)9 (Asn)1. H2O + G00171 <=> D-Glucose + G00010 (R05980, EC 3.2.1.207). Catalysed by mannosyl-oligosaccharide alpha-1,3-glucosidase: TbgDal_X16730.
* (Glc)1 (GlcNAc)2 (Man)9 (Asn)1 => (GlcNAc)2 (Man)9 (Asn)1. H2O + G00010 <=> D-Glucose + G00011 (R05981, EC 3.2.1.207). Catalysed by mannosyl-oligosaccharide alpha-1,3-glucosidase: TbgDal_X16730.
* (Glc)3 (GlcNAc)2 (Man)9 (PP-Dol)1 + Protein asparagine => Dolichyl diphosphate + (Glc)3 (GlcNAc)2 (Man)9 (Asn)1. Protein asparagine + G00008 <=> Dolichyl diphosphate + G00009 (R05976, EC 2.4.99.18). Catalysed by dolichyl-diphosphooligosaccharide---protein glycosyltransferase: TbgDal_V1270, TbgDal_V6580.
* GDP-mannose + Dolichyl phosphate => Dolichyl phosphate D-mannose. GDP-mannose + Dolichyl phosphate <=> GDP + Dolichyl phosphate D-mannose (R01009, EC 2.4.1.83). Catalysed by dolichol-phosphate mannosyltransferase: TbgDal_X5630; dolichol phosphate-mannose biosynthesis regulatory protein: TbgDal_IX3400.
* Dolichyl diphosphate => Dolichyl phosphate. Dolichyl diphosphate + H2O <=> Dolichyl phosphate + Orthophosphate (R01004, EC 3.6.1.43). Catalysed by dolichyldiphosphatase: TbgDal_VI1520.
